Phenylalanine metabolism in Enterococcus durans FB129 CNAB 4
Subsystem of AGORA2 Enterococcus durans FB129 CNAB 4, a genome-scale metabolic model of Enterococcus durans FB129 CNAB 4, version 2.01. It holds 11 reactions and 14 genes.

reaction | equation | compartment | EC | gene rule | PMID
DDPA: 3-deoxy-D-arabino-heptulosonate 7-phosphate synthetase | D-Erythrose 4-phosphate + Water + Phosphoenolpyruvate → 2-Dehydro-3-deoxy-D-arabino-heptonate 7-phosphate + hydrogenphosphate | cytosol | 4.1.2.15 | HMPREF9307_RS08980 and unknown genes | -
DHQS: 3-dehydroquinate synthase | 2-Dehydro-3-deoxy-D-arabino-heptonate 7-phosphate → 3-Dehydroquinate + hydrogenphosphate | cytosol | 4.2.3.4 | HMPREF9307_RS08975 | -
DHQTi: 3-dehydroquinate dehydratase, irreversible | 3-Dehydroquinate → 3-Dehydroshikimate + Water | cytosol | 4.2.1.10 | HMPREF9307_RS09630 | -
SHK3Dr: shikimate dehydrogenase | 3-Dehydroshikimate + proton + Nicotinamide adenine dinucleotide phosphate - reduced ⇌ Nicotinamide adenine dinucleotide phosphate + Shikimate | cytosol | 1.1.1.25 | HMPREF9307_RS03340 | -
SHKK: shikimate kinase | ATP + Shikimate → ADP + proton + Shikimate 5-phosphate | cytosol | 2.7.1.71 | 883162.3.1174_1.peg | -
PSCVT: 3-phosphoshikimate 1-carboxyvinyltransferase | Phosphoenolpyruvate + Shikimate 5-phosphate ⇌ 5-O-(1-Carboxyvinyl)-3-phosphoshikimate + hydrogenphosphate | cytosol | 2.5.1.19 | 883162.3.1175_6.peg | -
CHORS: chorismate synthase | 5-O-(1-Carboxyvinyl)-3-phosphoshikimate → chorismate + hydrogenphosphate | cytosol | 4.2.3.5 | 883162.3.1177_9.peg | -
CHORM: chorismate mutase | chorismate → Prephenate | cytosol | 5.4.99.5 | 883162.3.1900_10.peg | -
LARGNAT: L-arogenate:2-oxoglutarate aminotransferase | L-Arogenate + Oxaloacetate ⇌ L-aspartate + Prephenate | cytosol | 2.6.1.57 | 883162.3.1405_21.peg or 883162.3.1548_21.peg or 883162.3.2171_18.peg or 883162.3.2240_21.peg or 883162.3.665_21.peg | -
PPNDH: prephenate dehydratase | proton + Prephenate → Carbon dioxide + Water + keto-phenylpyruvate | cytosol | 4.2.1.51 | 883162.3.1173_13.peg | -
PHETA1: Phenylalanine Transaminase | 2-Oxoglutarate + L-phenylalanine ⇌ L-glutamate + keto-phenylpyruvate | cytosol | 2.6.1.1, 2.6.1.42, 2.6.1.5, 2.6.1.57, 2.6.1.58, 2.6.1.9 | 883162.3.1405_21.peg or 883162.3.1548_21.peg or 883162.3.2171_18.peg or 883162.3.2240_21.peg or 883162.3.665_21.peg | -